CS_bin_22_pep (JianfengLiu1/Biohydrogen_GEMs_iMeta): Methionine Metabolism
Organism: an organism or community that the file does not name
7 reactions and 4 genes.
The model file names no subsystems; reactions are grouped by the subsystem or pathway that their identifiers have in BiGG, VMH, KEGG or MetaCyc, so a group may be only a fragment of its pathway.

reaction | equation | compartment | EC | gene rule | PMID
HSERTA: Homoserine O trans acetylase | Acetyl-CoA + L-Homoserine <=> O Acetyl L homoserine + CoA | cytosol | 2.3.1.31 | - | -
AHCi: Adenosylhomocysteinase | S-Adenosyl-L-homocysteine + H2O <=> Adenosine + L-Homocysteine | cytosol | 3.3.1.1 | CS_bin_22_GM000198 | -
CYSTS: Cystathionine beta synthase | L-Homocysteine + L-Serine => L-Cystathionine + H2O | cytosol | 4.2.1.22 | - | -
CYSTL: Cystathionine b-lyase | L-Cystathionine + H2O => L-Homocysteine + Ammonium + Pyruvate | cytosol | 4.4.1.8 | CS_bin_22_GM000190 | -
HCYSMT: Homocysteine S-methyltransferase | S-Adenosyl-L-methionine + L-Homocysteine => S-Adenosyl-L-homocysteine + H+ + L-Methionine | cytosol | 2.1.1.10 | CS_bin_22_GM000422 | -
METAT: Methionine adenosyltransferase | ATP + H2O + L-Methionine => S-Adenosyl-L-methionine + Phosphate + Diphosphate | cytosol | 2.5.1.6 | CS_bin_22_GM000362 | -
METS: Methionine synthase | 5-Methyltetrahydrofolate + L-Homocysteine => H+ + L-Methionine + 5,6,7,8-Tetrahydrofolate | cytosol | 2.1.1.13 | - | -

Genes: CS_bin_22_GM000198, CS_bin_22_GM000190, CS_bin_22_GM000422, CS_bin_22_GM000362